Glucosinolate biosynthesis in Thermosynechococcus elongatus (strain BP-1)
Subsystem of Path2Models BMID000000140975, a genome-scale metabolic model of Thermosynechococcus elongatus (strain BP-1). It holds 3 reactions and 3 genes.
The model assigns no subsystems; reactions are grouped by the KEGG pathway of their KEGG reaction, so a group may be only a fragment of its pathway. Arrows are two-way because the pipeline did not curate directions.

1. L-Valine:2-oxoglutarate aminotransferase (MNXR32586_i), EC 2.6.1.42, 2.6.1.6
   3-methyl-2-oxobutanoate + L-glutamate <-> L-valine zwitterion + 2-oxoglutarate  (intracellular)
   Genes: tll1462 or tll2043 or tll1742

2. L-Isoleucine:2-oxoglutarate aminotransferase (MNXR31743_i), EC 2.6.1.42, 2.6.1.67
   2-oxoglutarate + L-isoleucine zwitterion <-> (S)-3-methyl-2-oxovalerate + L-glutamate  (intracellular)
   Genes: tll1462 or tll2043

3. L-Leucine:2-oxoglutarate aminotransferase (MNXR31792_i), EC 2.6.1.42, 2.6.1.6, 2.6.1.67
   4-methyl-2-oxopentanoate + L-glutamate <-> L-leucine zwitterion + 2-oxoglutarate  (intracellular)
   Genes: tll1462 or tll2043

Genes: tll1462, tll2043, tll1742